Lactobacillus gastricus PS3 (Tjmoutinho/Lactobacillus): Fatty Acid Degradation
Organism: Limosilactobacillus gastricus PS3
3 reactions and 8 genes.
The model file names no subsystems; reactions are grouped by the subsystem or pathway that their identifiers have in BiGG, VMH, KEGG or MetaCyc, so a group may be only a fragment of its pathway.

reaction | equation | compartment | EC | gene rule | PMID
(S)-3-Hydroxybutanoyl-CoA:NAD+ oxidoreductase | NAD + (S)-3-Hydroxybutyryl-CoA ⇌ NADH + H+ + Acetoacetyl-CoA | cytosol | 1.1.1.211, 1.1.1.35 | 1144300_._3_._peg_._697 or 1144300_._3_._peg_._697 | -
Acetyl-CoA:acetyl-CoA C-acetyltransferase | 2 Acetyl-CoA ⇌ CoA + Acetoacetyl-CoA | cytosol | 2.3.1.9 | 1144300_._3_._peg_._600 or 1144300_._3_._peg_._600 | -
primary_alcohol:NAD+ oxidoreductase | NAD + 1-Alcohol ⇌ NADH + H+ + RCHO | cytosol | 1.1.1.1, 1.1.1.71 | 1144300_._3_._peg_._1157 or 1144300_._3_._peg_._1547 or 1144300_._3_._peg_._726 or 1144300_._3_._peg_._727 or 1144300_._3_._peg_._818 or 1144300_._3_._peg_._833 | -

Genes: 1144300_._3_._peg_._697, 1144300_._3_._peg_._600, 1144300_._3_._peg_._1157, 1144300_._3_._peg_._1547, 1144300_._3_._peg_._726, 1144300_._3_._peg_._727, 1144300_._3_._peg_._818, 1144300_._3_._peg_._833